Reactions with no subsystem in an organism or community that the file does not name
Subsystem of tRNAAminoacylation module (whole-cell-tutors/whole-cell-reduced), a genome-scale metabolic model of an organism or community that the file does not name. It holds 224 reactions.

1. Aminoacylation (MG471)
   MG471 + L-alanine + ATP => MG471-AA + AMP + diphosphate  (cytosol)

2. Aminoacylation (MG472)
   MG472 + ATP + L-Isoleucine => MG472-AA + AMP + diphosphate  (cytosol)

3. Aminoacylation (MG475)
   MG475 + ATP + L-Serine => MG475-AA + AMP + diphosphate  (cytosol)

4. Aminoacylation (MG479)
   MG479 + ATP + L-Threonine => MG479-AA + AMP + diphosphate  (cytosol)

5. Aminoacylation (MG483)
   MG483 + ATP + L-Cysteine => MG483-AA + AMP + diphosphate  (cytosol)

6. Aminoacylation (MG484)
   MG484 + ATP + L-Proline => MG484-AA + AMP + diphosphate  (cytosol)

7. Aminoacylation (MG485)
   MG485 + ATP + L-Methionine => MG485-AA + AMP + diphosphate  (cytosol)

8. Aminoacylation (MG486)
   MG486 + ATP + L-Isoleucine => MG486-AA + AMP + diphosphate  (cytosol)

9. Aminoacylation (MG487)
   MG487 + ATP + L-Serine => MG487-AA + AMP + diphosphate  (cytosol)

10. Aminoacylation (MG488)
   MG488 + ATP + 10-formyl-tetrahydrofolate + L-Methionine => MG488-AA + AMP + diphosphate + 5,6,7,8-Tetrahydrofolate  (cytosol)

11. Aminoacylation (MG489)
   MG489 + L-Aspartate + ATP => MG489-AA + AMP + diphosphate  (cytosol)

12. Aminoacylation (MG490)
   MG490 + ATP + L-phenylalanine => MG490-AA + AMP + diphosphate  (cytosol)

13. Aminoacylation (MG492)
   MG492 + L-Arginine + ATP => MG492-AA + AMP + diphosphate  (cytosol)

14. Aminoacylation (MG493)
   MG493 + ATP + glycine => MG493-AA + AMP + diphosphate  (cytosol)

15. Aminoacylation (MG495)
   MG495 + L-Arginine + ATP => MG495-AA + AMP + diphosphate  (cytosol)

16. Aminoacylation (MG496)
   MG496 + ATP + L-tryptophan => MG496-AA + AMP + diphosphate  (cytosol)

17. Aminoacylation (MG497)
   MG497 + L-Arginine + ATP => MG497-AA + AMP + diphosphate  (cytosol)

18. Aminoacylation (MG499)
   MG499 + ATP + glycine => MG499-AA + AMP + diphosphate  (cytosol)

19. Aminoacylation (MG500)
   MG500 + ATP + L-Leucine => MG500-AA + AMP + diphosphate  (cytosol)

20. Aminoacylation (MG501)
   MG501 + ATP + L-Lysine => MG501-AA + AMP + diphosphate  (cytosol)

21. Aminoacylation (MG502)
   MG502 + 2 ATP + H2O + L-glutamine => MG502-AA + ADP + AMP + H + PI + diphosphate  (cytosol)

22. Aminoacylation (MG503)
   MG503 + ATP + L-tyrosine => MG503-AA + AMP + diphosphate  (cytosol)

23. Aminoacylation (MG504)
   MG504 + ATP + L-tryptophan => MG504-AA + AMP + diphosphate  (cytosol)

24. Aminoacylation (MG506)
   MG506 + ATP + L-Serine => MG506-AA + AMP + diphosphate  (cytosol)

25. Aminoacylation (MG507)
   MG507 + ATP + L-Serine => MG507-AA + AMP + diphosphate  (cytosol)

26. Aminoacylation (MG508)
   MG508 + ATP + L-Leucine => MG508-AA + AMP + diphosphate  (cytosol)

27. Aminoacylation (MG509)
   MG509 + ATP + L-Lysine => MG509-AA + AMP + diphosphate  (cytosol)

28. Aminoacylation (MG510)
   MG510 + ATP + L-Threonine => MG510-AA + AMP + diphosphate  (cytosol)

29. Aminoacylation (MG511)
   MG511 + ATP + L-Valine => MG511-AA + AMP + diphosphate  (cytosol)

30. Aminoacylation (MG512)
   MG512 + ATP + L-Threonine => MG512-AA + AMP + diphosphate  (cytosol)

31. Aminoacylation (MG513)
   MG513 + ATP + L-Glutamate => MG513-AA + AMP + diphosphate  (cytosol)

32. Aminoacylation (MG514)
   MG514 + L-Asparagine + ATP => MG514-AA + AMP + diphosphate  (cytosol)

33. Aminoacylation (MG518)
   MG518 + ATP + L-Histidine => MG518-AA + AMP + diphosphate  (cytosol)

34. Aminoacylation (MG519)
   MG519 + ATP + L-Leucine => MG519-AA + AMP + diphosphate  (cytosol)

35. Aminoacylation (MG520)
   MG520 + ATP + L-Leucine => MG520-AA + AMP + diphosphate  (cytosol)

36. Aminoacylation (MG523)
   MG523 + L-Arginine + ATP => MG523-AA + AMP + diphosphate  (cytosol)

37. Complexation (DNA gyrase)
   2 DNA gyrase, B subunit + 2 DNA gyrase, A subunit => DNA gyrase  (cytosol)

38. Complexation (DNA polymerase (2) core, XX-clamp, XXX-complex, and primase)
   2 DNA polymerase III, beta subunit + DNA polymerase III delta prime subunit, putative + 2 DNA polymerase III, alpha subunit, Gram-positive type + DNA primase + 2 DNA polymerase III, alpha subunit + DNA polymerase III, delta subunit, putative + 4 DNA polymerase III, subunit gamma and tau => DNA polymerase (2) core, XX-clamp, XX-complex, and primase  (cytosol)

39. Complexation (DNA-directed DNA polymerase)
   DNA polymerase III, alpha subunit, Gram-positive type + DNA polymerase III, alpha subunit => DNA-directed DNA polymerase  (cytosol)

40. Complexation (DNA polymerase core, beta-clamp, and gamma-complex)
   2 DNA polymerase III, beta subunit + DNA polymerase III delta prime subunit, putative + DNA polymerase III, alpha subunit, Gram-positive type + DNA polymerase III, alpha subunit + DNA polymerase III, delta subunit, putative + 4 DNA polymerase III, subunit gamma and tau => DNA polymerase core, beta-clamp, and gamma-complex  (cytosol)

41. Complexation (DNA polymerase core, beta-clamp, and primase)
   2 DNA polymerase III, beta subunit + DNA polymerase III, alpha subunit, Gram-positive type + DNA primase + DNA polymerase III, alpha subunit => DNA polymerase core, beta-clamp, and primase  (cytosol)

42. Complexation (DNA-directed DNA polymerase gamma complex)
   DNA polymerase III delta prime subunit, putative + DNA polymerase III, delta subunit, putative + 4 DNA polymerase III, subunit gamma and tau => DNA-directed DNA polymerase gamma complex  (cytosol)

43. Complexation (DNA-directed DNA polymerase holoenzyme)
   2 DNA polymerase III, beta subunit + DNA polymerase III delta prime subunit, putative + 2 DNA polymerase III, alpha subunit, Gram-positive type + 2 DNA polymerase III, alpha subunit + DNA polymerase III, delta subunit, putative + 4 DNA polymerase III, subunit gamma and tau => DNA-directed DNA polymerase holoenzyme  (cytosol)

44. Complexation (signal recognition particle)
   signal recognition particle protein + scRNA, signal recognition particle 4.5S RNA, MCS1 => signal recognition particle  (cytosol)

45. Complexation (ribonuclease P)
   ribonuclease P protein component + Rnase P RNA, MCS5, M1 RNA => ribonuclease P  (cytosol)

46. Complexation (DNA polymerase III, beta clamp)
   2 DNA polymerase III, beta subunit => DNA polymerase III, beta clamp  (cytosol)

47. Complexation (seryl-tRNA synthetase)
   2 seryl-tRNA synthetase => seryl-tRNA synthetase  (cytosol)

48. Complexation (thymidylate kinase)
   2 thymidylate kinase => thymidylate kinase  (cytosol)

49. Complexation (tRNA uridine 5-carboxymethylaminomethyl modification enzyme)
   2 tRNA modification GTPase TrmE + 2 tRNA uridine 5-carboxymethylaminomethyl modification enzyme GidA => tRNA uridine 5-carboxymethylaminomethyl modification enzyme  (cytosol)

50. Complexation (methylenetetrahydrofolate dehydrogenase/methylenetetrahydrofolate cyclohydrolase)
   2 methylenetetrahydrofolate dehydrogenase/methylenetetrahydrofolate cyclohydrolase => methylenetetrahydrofolate dehydrogenase/methylenetetrahydrofolate cyclohydrolase  (cytosol)

51. Complexation (multidrug ABC transporter)
   MG_014_MONOMER + MG_015_MONOMER => multidrug ABC transporter  (mitochondrion)

52. Complexation (chaperone protein DnaJ)
   2 chaperone protein DnaJ => chaperone protein DnaJ  (cytosol)

53. Complexation (methionyl-tRNA synthetase)
   2 methionyl-tRNA synthetase => methionyl-tRNA synthetase  (cytosol)

54. Complexation (fructose-1,6-bisphosphate aldolase, class II)
   2 fructose-1,6-bisphosphate aldolase, class II => fructose-1,6-bisphosphate aldolase, class II  (cytosol)

55. Complexation (DJ-1/PfpI family protein)
   2 DJ-1/PfpI family protein => DJ-1/PfpI family protein  (cytosol)

56. Complexation (uracil phosphoribosyltransferase)
   3 uracil phosphoribosyltransferase => uracil phosphoribosyltransferase  (cytosol)

57. Complexation (glycerol uptake facilitator)
   4 MG_033_MONOMER => glycerol uptake facilitator  (mitochondrion)

58. Complexation (thymidine kinase)
   2 thymidine kinase => thymidine kinase  (cytosol)

59. Complexation (histidyl-tRNA synthetase)
   2 histidyl-tRNA synthetase => histidyl-tRNA synthetase  (cytosol)

60. Complexation (aspartyl-tRNA synthetase)
   2 aspartyl-tRNA synthetase => aspartyl-tRNA synthetase  (cytosol)

61. Complexation (glycerol kinase)
   4 glycerol kinase => glycerol kinase  (cytosol)

62. Complexation (FAD-dependent glycerol-3-phosphate dehydrogenase, putative)
   2 FAD-dependent glycerol-3-phosphate dehydrogenase, putative => FAD-dependent glycerol-3-phosphate dehydrogenase, putative  (cytosol)

63. Complexation (metalloendopeptidase)
   2 metalloendopeptidase => metalloendopeptidase  (cytosol)

64. Complexation (S-adenosylmethionine synthetase)
   4 S-adenosylmethionine synthetase => S-adenosylmethionine synthetase  (cytosol)

65. Complexation (purine nucleoside phosphorylase)
   6 purine nucleoside phosphorylase => purine nucleoside phosphorylase  (cytosol)

66. Complexation (pyrimidine-nucleoside phosphorylase)
   2 pyrimidine-nucleoside phosphorylase => pyrimidine-nucleoside phosphorylase  (cytosol)

67. Complexation (cytidine deaminase)
   2 cytidine deaminase => cytidine deaminase  (cytosol)

68. Complexation (phosphoglucomutase/phosphomannomutase, putative)
   3 phosphoglucomutase/phosphomannomutase, putative => phosphoglucomutase/phosphomannomutase, putative  (cytosol)

69. Complexation (preprotein translocase)
   4 MG_055_MONOMER + 4 MG_476_MONOMER + 4 MG_170_MONOMER + 4 MG_277_MONOMER + 4 MG_464_MONOMER => MG_055_170_277_464_476_20MER  (mitochondrion)

70. Complexation (ribose-phosphate pyrophosphokinase)
   6 ribose-phosphate pyrophosphokinase => ribose-phosphate pyrophosphokinase  (cytosol)

71. Complexation (1-phosphofructokinase, putative)
   2 1-phosphofructokinase, putative => 1-phosphofructokinase, putative  (cytosol)

72. Complexation (transketolase)
   2 transketolase => transketolase  (cytosol)

73. Complexation (preprotein translocase, SecA subunit)
   2 preprotein translocase, SecA subunit => MG_072_DIMER  (cytosol)

74. Complexation (DNA incision complex)
   excinuclease ABC, B subunit + excinuclease ABC, C subunit + 2 excinuclease ABC, A subunit => DNA incision complex  (cytosol)

75. Complexation (tRNA(Ile)-lysidine synthetase)
   4 tRNA(Ile)-lysidine synthetase => tRNA(Ile)-lysidine synthetase  (cytosol)

76. Complexation (HPr(Ser) kinase/phosphatase)
   6 HPr(Ser) kinase/phosphatase => HPr(Ser) kinase/phosphatase  (cytosol)

77. Complexation (translation elongation factor G)
   2 translation elongation factor G => translation elongation factor G  (cytosol)

78. Complexation (single-strand binding protein family, octamer)
   8 single-strand binding protein family => single-strand binding protein family, octamer  (cytosol)

79. Complexation (single-strand binding protein family, tetramer)
   4 single-strand binding protein family => single-strand binding protein family, tetramer  (cytosol)

80. Complexation (replicative DNA helicase)
   6 replicative DNA helicase => replicative DNA helicase  (cytosol)

81. Complexation (glutamyl-tRNA(Gln) and/or aspartyl-tRNA(Asn) amidotransferase)
   glutamyl-tRNA(Gln) and/or aspartyl-tRNA(Asn) amidotransferase, C subunit + glutamyl-tRNA(Gln) and/or aspartyl-tRNA(Asn) amidotransferase, A subunit + glutamyl-tRNA(Gln) and/or aspartyl-tRNA(Asn) amidotransferase, B subunit => glutamyl-tRNA(Gln) and/or aspartyl-tRNA(Asn) amidotransferase  (cytosol)

82. Complexation (thioredoxin-disulfide reductase)
   2 thioredoxin-disulfide reductase => thioredoxin-disulfide reductase  (cytosol)

83. Complexation (oxidized thioredoxin-disulfide reductase)
   2 thioredoxin-disulfide reductase => oxidized thioredoxin-disulfide reductase  (cytosol)

84. Complexation (putative DNA integrity scanning protein)
   8 putative DNA integrity scanning protein => putative DNA integrity scanning protein  (cytosol)

85. Complexation (peptide deformylase)
   2 peptide deformylase => peptide deformylase  (cytosol)

86. Complexation (guanylate kinase)
   2 guanylate kinase => guanylate kinase  (cytosol)

87. Complexation (serine/threonine protein kinase, putative)
   2 MG_109_MONOMER => serine/threonine protein kinase, putative  (mitochondrion)

88. Complexation (glucose-6-phosphate isomerase)
   2 glucose-6-phosphate isomerase => glucose-6-phosphate isomerase  (cytosol)

89. Complexation (ribulose-phosphate 3-epimerase)
   2 ribulose-phosphate 3-epimerase => ribulose-phosphate 3-epimerase  (cytosol)

90. Complexation (asparaginyl-tRNA synthetase)
   2 asparaginyl-tRNA synthetase => asparaginyl-tRNA synthetase  (cytosol)

91. Complexation (CDP-diacylglycerol--glycerol-3-phosphate 3-phosphatidyltransferase)
   2 MG_114_MONOMER => CDP-diacylglycerol--glycerol-3-phosphate 3-phosphatidyltransferase  (mitochondrion)

92. Complexation (UDP-glucose 4-epimerase)
   2 UDP-glucose 4-epimerase => UDP-glucose 4-epimerase  (cytosol)

93. Complexation (arginine deaminase)
   2 MG_123_MONOMER => arginine deaminase  (mitochondrion)

94. Complexation (oxidized thioredoxin)
   thioredoxin => oxidized thioredoxin  (cytosol)

95. Complexation (tryptophanyl-tRNA synthetase)
   2 tryptophanyl-tRNA synthetase => tryptophanyl-tRNA synthetase  (cytosol)

96. Complexation (oxidized Spx subfamily protein)
   Spx subfamily protein => oxidized Spx subfamily protein  (cytosol)

97. Complexation (inorganic polyphosphate/ATP-NAD kinase, probable)
   6 inorganic polyphosphate/ATP-NAD kinase, probable => inorganic polyphosphate/ATP-NAD kinase, probable  (cytosol)

98. Complexation (purine nucleoside phosphoramidase)
   2 purine nucleoside phosphoramidase => purine nucleoside phosphoramidase  (cytosol)

99. Complexation (lysyl-tRNA synthetase)
   2 lysyl-tRNA synthetase => lysyl-tRNA synthetase  (cytosol)

100. Complexation (UDP-galactopyranose mutase)
   2 UDP-galactopyranose mutase => UDP-galactopyranose mutase  (cytosol)

101. Complexation (ribonuclease J)
   2 ribonuclease J => ribonuclease J  (cytosol)

102. Complexation (Pseudouridylate synthase)
   2 tRNA pseudouridine synthase A => Pseudouridylate synthase  (cytosol)

103. Complexation (adenine-specific DNA modification methylase)
   2 adenine-specific DNA modification methylase => adenine-specific DNA modification methylase  (cytosol)

104. Complexation (phenylalanyl-tRNA synthetase)
   2 phenylalanyl-tRNA synthetase, alpha subunit + 2 phenylalanyl-tRNA synthetase, beta subunit => phenylalanyl-tRNA synthetase  (cytosol)

105. Complexation (co-chaperone GrpE)
   2 co-chaperone GrpE => co-chaperone GrpE  (cytosol)

106. Complexation (topoisomerase IV)
   2 DNA topoisomerase IV, B subunit + 2 DNA topoisomerase IV, A subunit => topoisomerase IV  (cytosol)

107. Complexation (heat-inducible transcription repressor HrcA, putative)
   2 heat-inducible transcription repressor HrcA, putative => heat-inducible transcription repressor HrcA, putative  (cytosol)

108. Complexation (glycoprotease family protein)
   2 glycoprotease => glycoprotease family protein  (cytosol)

109. Complexation (chromosome segregation protein SMC)
   2 segregation and condensation protein A + 2 segregation and condensation protein B + 2 chromosome segregation protein SMC => chromosome segregation protein SMC  (cytosol)

110. Complexation (Chromosome Segregation Protein SMC with SCP Proteins-ADP)
   2 segregation and condensation protein A + 2 segregation and condensation protein B + 2 chromosome segregation protein SMC => Chromosome Segregation Protein SMC with SCP Proteins-ADP  (cytosol)

111. Complexation (6-phosphofructokinase)
   4 6-phosphofructokinase => 6-phosphofructokinase  (cytosol)

112. Complexation (pyruvate kinase)
   4 pyruvate kinase => pyruvate kinase  (cytosol)

113. Complexation (mraZ protein)
   8 mraZ protein => mraZ protein  (cytosol)

114. Complexation (cell division protein ftsZ activated 2mer)
   2 cell division protein FtsZ => cell division protein ftsZ activated 2mer  (cytosol)

115. Complexation (cell division protein ftsZ activated 3mer)
   3 cell division protein FtsZ => cell division protein ftsZ activated 3mer  (cytosol)

116. Complexation (cell division protein ftsZ activated 4mer)
   4 cell division protein FtsZ => cell division protein ftsZ activated 4mer  (cytosol)

117. Complexation (cell division protein ftsZ activated 5mer)
   5 cell division protein FtsZ => cell division protein ftsZ activated 5mer  (cytosol)

118. Complexation (cell division protein ftsZ activated 6mer)
   6 cell division protein FtsZ => cell division protein ftsZ activated 6mer  (cytosol)

119. Complexation (cell division protein ftsZ activated 7mer)
   7 cell division protein FtsZ => cell division protein ftsZ activated 7mer  (cytosol)

120. Complexation (cell division protein ftsZ activated 8mer)
   8 cell division protein FtsZ => cell division protein ftsZ activated 8mer  (cytosol)

121. Complexation (cell division protein ftsZ deactivated 9mer)
   9 cell division protein FtsZ => cell division protein ftsZ deactivated 9mer  (cytosol)

122. Complexation (cell division protein ftsZ activated 9mer)
   9 cell division protein FtsZ => cell division protein ftsZ activated 9mer  (cytosol)

123. Complexation (cell division protein ftsZ hydrolysed)
   cell division protein FtsZ => cell division protein ftsZ hydrolysed  (cytosol)

124. Complexation (cell division protein ftsZ activated)
   cell division protein FtsZ => cell division protein ftsZ activated  (cytosol)

125. Complexation (amino acid transporter)
   2 MG_225_MONOMER => amino acid transporter  (mitochondrion)

126. Complexation (amino acid transporter)
   2 MG_226_MONOMER => amino acid transporter  (mitochondrion)

127. Complexation (thymidylate synthase)
   2 thymidylate synthase => thymidylate synthase  (cytosol)

128. Complexation (dihydrofolate reductase)
   4 dihydrofolate reductase => dihydrofolate reductase  (cytosol)

129. Complexation (ribonucleoside-diphosphate reductase)
   2 ribonucleoside-diphosphate reductase, beta chain + 2 ribonucleoside-diphosphate reductase, alpha chain => ribonucleoside-diphosphate reductase  (cytosol)

130. Complexation (oxidized ribonucleoside-diphosphate reductase)
   2 ribonucleoside-diphosphate reductase, beta chain + 2 ribonucleoside-diphosphate reductase, alpha chain => oxidized ribonucleoside-diphosphate reductase  (cytosol)

131. Complexation (ATP-dependent protease La)
   6 ATP-dependent protease La => ATP-dependent protease La  (cytosol)

132. Complexation (nicotinamide-nucleotide adenylyltransferase/conserved hypothetical protein)
   6 nicotinamide-nucleotide adenylyltransferase/conserved hypothetical protein => nicotinamide-nucleotide adenylyltransferase/conserved hypothetical protein  (cytosol)

133. Complexation (3-5' helicase)
   2 3-5' helicase => 3-5' helicase  (cytosol)

134. Complexation (glycyl-tRNA synthetase)
   2 glycyl-tRNA synthetase => glycyl-tRNA synthetase  (cytosol)

135. Complexation (23S rRNA methyltransferase)
   2 23S rRNA methyltransferase; G2251 => 23S rRNA methyltransferase  (cytosol)

136. Complexation (modification methylase)
   4 modification methylase => modification methylase  (cytosol)

137. Complexation (sugar phosphatase)
   2 sugar phosphatase => sugar phosphatase  (cytosol)

138. Complexation (pyruvate dehydrogenase)
   12 dihydrolipoamide dehydrogenase + 60 dihydrolipoamide acetyltransferase + 60 pyruvate dehydrogenase component E1, beta subunit + 60 pyruvate dehydrogenase component E1, alpha subunit => pyruvate dehydrogenase  (cytosol)

139. Complexation (oxidized dihydrolipoamide dehydrogenase)
   12 dihydrolipoamide dehydrogenase + 60 dihydrolipoamide acetyltransferase + 60 pyruvate dehydrogenase component E1, beta subunit + 60 pyruvate dehydrogenase component E1, alpha subunit => oxidized dihydrolipoamide dehydrogenase  (cytosol)

140. Complexation (NADH oxidase)
   4 MG_275_MONOMER => NADH oxidase  (mitochondrion)

141. Complexation (adenine phosphoribosyltransferase)
   2 adenine phosphoribosyltransferase => adenine phosphoribosyltransferase  (cytosol)

142. Complexation (GTP pyrophosphokinase)
   2 GTP diphosphokinase => GTP pyrophosphokinase  (cytosol)

143. Complexation (prolyl-tRNA synthetase)
   2 prolyl-tRNA synthetase => prolyl-tRNA synthetase  (cytosol)

144. Complexation (holo acyl carrier protein)
   acyl carrier protein => holo acyl carrier protein  (cytosol)

145. Complexation (Dodecanoyl-ACP (n-C12:0ACP))
   acyl carrier protein => Dodecanoyl-ACP (n-C12:0ACP)  (cytosol)

146. Complexation (cis-hexadec-9-enoyl-[acyl-carrier protein] (n-C16:1))
   acyl carrier protein => cis-hexadec-9-enoyl-[acyl-carrier protein] (n-C16:1)  (cytosol)

147. Complexation (Myristoyl-ACP (n-C14:0ACP))
   acyl carrier protein => Myristoyl-ACP (n-C14:0ACP)  (cytosol)

148. Complexation (Octadecanoyl-ACP (n-C18:0ACP))
   acyl carrier protein => Octadecanoyl-ACP (n-C18:0ACP)  (cytosol)

149. Complexation (cis-octadec-11-enoyl-[acyl-carrier protein] (n-C18:1))
   acyl carrier protein => cis-octadec-11-enoyl-[acyl-carrier protein] (n-C18:1)  (cytosol)

150. Complexation (Palmitoyl-ACP (n-C16:0ACP))
   acyl carrier protein => Palmitoyl-ACP (n-C16:0ACP)  (cytosol)

151. Complexation (cis-tetradec-7-enoyl-[acyl-carrier protein] (n-C14:1))
   acyl carrier protein => cis-tetradec-7-enoyl-[acyl-carrier protein] (n-C14:1)  (cytosol)

152. Complexation (alanyl-tRNA synthetase)
   4 alanyl-tRNA synthetase => alanyl-tRNA synthetase  (cytosol)

153. Complexation (glycerophosphoryl diester phosphodiesterase family protein)
   2 glycerophosphoryl diester phosphodiesterase => glycerophosphoryl diester phosphodiesterase family protein  (cytosol)

154. Complexation (oxidized tRNA U34 sulfurtransferase)
   tRNA U34 sulfurtransferase => oxidized tRNA U34 sulfurtransferase  (cytosol)

155. Complexation (phosphate acetyltransferase)
   2 phosphate acetyltransferase => phosphate acetyltransferase  (cytosol)

156. Complexation (glyceraldehyde-3-phosphate dehydrogenase, type I)
   4 glyceraldehyde-3-phosphate dehydrogenase, type I => glyceraldehyde-3-phosphate dehydrogenase, type I  (cytosol)

157. Complexation (DNA internalization-related competence protein ComEC/Rec2)
   2 MG_316_MONOMER => DNA internalization-related competence protein ComEC/Rec2  (mitochondrion)

158. Complexation (FMN-dependent NADH-azoreductase, putative)
   2 FMN-dependent NADH-azoreductase, putative => FMN-dependent NADH-azoreductase, putative  (cytosol)

159. Complexation (cysteine desulfurase)
   2 cysteine desulfurase => cysteine desulfurase  (cytosol)

160. Complexation (23S rRNA methyltransferase)
   2 23S rRNA methyltransferase; U2552 => 23S rRNA methyltransferase  (cytosol)

161. Complexation (tRNA (guanine-N(7)-)-methyltransferase)
   2 tRNA (guanine-N(7)-)-methyltransferase => tRNA (guanine-N(7)-)-methyltransferase  (cytosol)

162. Complexation (Replication initiation/membrane attachment protein)
   6 Replication initiation/membrane attachment protein => Replication initiation/membrane attachment protein  (cytosol)

163. Complexation (inorganic pyrophosphatase)
   6 inorganic pyrophosphatase => inorganic pyrophosphatase  (cytosol)

164. Complexation (Holliday junction endonuclease)
   2 Holliday junction endonuclease => Holliday junction endonuclease  (cytosol)

165. Complexation (DNA-binding protein HU, putative)
   2 DNA-binding protein HU, putative => DNA-binding protein HU, putative  (cytosol)

166. Complexation (ATP-dependent Clp protease, ATPase subunit)
   6 ATP-dependent Clp protease, ATPase subunit => ATP-dependent Clp protease, ATPase subunit  (cytosol)

167. Complexation (acetate kinase)
   2 acetate kinase => acetate kinase  (cytosol)

168. Complexation (Holliday junction DNA helicase)
   4 Holliday junction DNA helicase + 6 Holliday junction DNA helicase RuvB => Holliday junction DNA helicase  (cytosol)

169. Complexation (ribonuclease III)
   2 ribonuclease III => ribonuclease III  (cytosol)

170. Complexation (fatty acid/phospholipid synthesis protein PlsX)
   2 fatty acid/phospholipid synthesis protein PlsX => fatty acid/phospholipid synthesis protein PlsX  (cytosol)

171. Complexation (DAK2 phosphatase domain protein)
   2 DAK2 phosphatase domain protein => DAK2 phosphatase domain protein  (cytosol)

172. Complexation (thiamine biosynthesis/tRNA modification protein ThiI)
   2 thiamine biosynthesis/tRNA modification protein ThiI => thiamine biosynthesis/tRNA modification protein ThiI  (cytosol)

173. Complexation (threonyl-tRNA synthetase)
   2 threonyl-tRNA synthetase => threonyl-tRNA synthetase  (cytosol)

174. Complexation ()
   6 MG_376_MONOMER => MG_376_HEXAMER  (cytosol)

175. Complexation (uridine kinase)
   4 uridine kinase => uridine kinase  (cytosol)

176. Complexation (NH(3)-dependent NAD+ synthetase, putative)
   2 NH(3)-dependent NAD+ synthetase, putative => NH(3)-dependent NAD+ synthetase, putative  (cytosol)

177. Complexation (glycerophosphoryl diester phosphodiesterase family protein)
   2 glycerophosphoryl diester phosphodiesterase family protein => glycerophosphoryl diester phosphodiesterase family protein  (cytosol)

178. Complexation (toxin ABC transporter, ATP-binding/permease protein)
   2 MG_390_MONOMER => toxin ABC transporter, ATP-binding/permease protein  (mitochondrion)

179. Complexation (cytosol aminopeptidase)
   6 cytosol aminopeptidase => cytosol aminopeptidase  (cytosol)

180. Complexation (GroEL-GroES chaperonin complex)
   14 chaperonin + 7 chaperonin, 10 kDa => GroEL-GroES chaperonin complex  (cytosol)

181. Complexation (serine hydroxymethyltransferase)
   4 serine hydroxymethyltransferase => serine hydroxymethyltransferase  (cytosol)

182. Complexation (ribose 5-phosphate isomerase B)
   2 ribose 5-phosphate isomerase B => ribose 5-phosphate isomerase B  (cytosol)

183. Complexation (H(+)-transporting two-sector ATPase)
   ATP synthase F1, epsilon subunit [cytosol] + 3 ATP synthase F1, beta subunit [cytosol] + ATP synthase F1, gamma subunit [cytosol] + 3 ATP synthase F1, alpha subunit [cytosol] + ATP synthase F1, delta subunit [cytosol] + 2 MG_403_MONOMER [mitochondrion] + 10 MG_404_MONOMER [mitochondrion] + MG_405_MONOMER [mitochondrion] => H(+)-transporting two-sector ATPase [mitochondrion]

184. Complexation (enolase)
   2 enolase => enolase  (cytosol)

185. Complexation (phosphate transport system regulatory protein PhoU, putative)
   2 phosphate transport system regulatory protein PhoU, putative => phosphate transport system regulatory protein PhoU, putative  (cytosol)

186. Complexation (ATP-dependent RNA helicase)
   2 ATP-dependent RNA helicase => ATP-dependent RNA helicase  (cytosol)

187. Complexation (osmotically inducible peroxidase)
   2 osmotically inducible peroxidase => osmotically inducible peroxidase  (cytosol)

188. Complexation (oxidized osmotically inducible peroxidase)
   2 osmotically inducible peroxidase => oxidized osmotically inducible peroxidase  (cytosol)

189. Complexation (LuxR bacterial regulatory protein, putative)
   2 LuxR bacterial regulatory protein, putative => LuxR bacterial regulatory protein, putative  (cytosol)

190. Complexation (triosephosphate isomerase)
   2 triosephosphate isomerase => triosephosphate isomerase  (cytosol)

191. Complexation (translation elongation factor Ts)
   2 translation elongation factor Ts => translation elongation factor Ts  (cytosol)

192. Complexation (uridylate kinase)
   6 uridylate kinase => uridylate kinase  (cytosol)

193. Complexation (phosphatidate cytidylyltransferase)
   2 MG_437_MONOMER => phosphatidate cytidylyltransferase  (mitochondrion)

194. Complexation (tRNA (guanine-N1)-methyltransferase)
   2 tRNA (guanine-N1)-methyltransferase => tRNA (guanine-N1)-methyltransferase  (cytosol)

195. Complexation (translation elongation factor Tu)
   2 translation elongation factor Tu => translation elongation factor Tu  (cytosol)

196. Complexation (UTP-glucose-1-phosphate uridylyltransferase)
   4 UTP-glucose-1-phosphate uridylyltransferase => UTP-glucose-1-phosphate uridylyltransferase  (cytosol)

197. Complexation (thiol-dependent peroxidase)
   2 thiol-dependent peroxidase => thiol-dependent peroxidase  (cytosol)

198. Complexation (oxidized thiol-dependent peroxidase)
   2 thiol-dependent peroxidase => oxidized thiol-dependent peroxidase  (cytosol)

199. Complexation (tyrosyl-tRNA synthetase)
   2 tyrosyl-tRNA synthetase => tyrosyl-tRNA synthetase  (cytosol)

200. Complexation (ATP-dependent metalloprotease FtsH)
   6 MG_457_MONOMER => ATP-dependent metalloprotease FtsH  (mitochondrion)

201. Complexation (hypoxanthine phosphoribosyltransferase)
   4 hypoxanthine phosphoribosyltransferase => hypoxanthine phosphoribosyltransferase  (cytosol)

202. Complexation (L-lactate dehydrogenase/malate dehydrogenase)
   4 L-lactate dehydrogenase/malate dehydrogenase => L-lactate dehydrogenase/malate dehydrogenase  (cytosol)

203. Complexation (DnaA-ADP)
   chromosomal replication initiator protein DnaA => DnaA-ADP  (cytosol)

204. Complexation (DnaA-ATP)
   chromosomal replication initiator protein DnaA => DnaA-ATP  (cytosol)

205. Complexation (DnaA 2mer-(1)ATP-(1)ADP)
   2 chromosomal replication initiator protein DnaA => DnaA 2mer-(1)ATP-(1)ADP  (cytosol)

206. Complexation (DnaA-ATP 2mer)
   2 chromosomal replication initiator protein DnaA => DnaA-ATP 2mer  (cytosol)

207. Complexation (DnaA 3mer-(2)ATP-(1)ADP)
   3 chromosomal replication initiator protein DnaA => DnaA 3mer-(2)ATP-(1)ADP  (cytosol)

208. Complexation (DnaA-ATP 3mer)
   3 chromosomal replication initiator protein DnaA => DnaA-ATP 3mer  (cytosol)

209. Complexation (DnaA 4mer-(3)ATP-(1)ADP)
   4 chromosomal replication initiator protein DnaA => DnaA 4mer-(3)ATP-(1)ADP  (cytosol)

210. Complexation (DnaA-ATP 4mer)
   4 chromosomal replication initiator protein DnaA => DnaA-ATP 4mer  (cytosol)

211. Complexation (DnaA 5mer-(4)ATP-(1)ADP)
   5 chromosomal replication initiator protein DnaA => DnaA 5mer-(4)ATP-(1)ADP  (cytosol)

212. Complexation (DnaA-ATP 5mer)
   5 chromosomal replication initiator protein DnaA => DnaA-ATP 5mer  (cytosol)

213. Complexation (DnaA 6mer-(5)ATP-(1)ADP)
   6 chromosomal replication initiator protein DnaA => DnaA 6mer-(5)ATP-(1)ADP  (cytosol)

214. Complexation (DnaA-ATP 6mer)
   6 chromosomal replication initiator protein DnaA => DnaA-ATP 6mer  (cytosol)

215. Complexation (DnaA 7mer-(6)ATP-(1)ADP)
   7 chromosomal replication initiator protein DnaA => DnaA 7mer-(6)ATP-(1)ADP  (cytosol)

216. Complexation (DnaA-ATP 7mer)
   7 chromosomal replication initiator protein DnaA => DnaA-ATP 7mer  (cytosol)

217. Complexation (holo-(acyl-carrier-protein) synthase)
   2 holo-(acyl-carrier-protein) synthase => holo-(acyl-carrier-protein) synthase  (cytosol)

218. Complexation (Replisome)
   4 DNA polymerase III, beta subunit + DNA polymerase III delta prime subunit, putative + 2 DNA polymerase III, alpha subunit, Gram-positive type + 6 replicative DNA helicase + DNA primase + 2 DNA polymerase III, alpha subunit + DNA polymerase III, delta subunit, putative + 4 DNA polymerase III, subunit gamma and tau => Replisome  (cytosol)

219. Complexation (30S ribosomal subunit)
   ribosomal protein S2 + ribosomal protein S12 + ribosomal protein S7 + ribosomal protein S6 + ribosomal protein S18 + ribosomal protein S10 + ribosomal protein S19 + ribosomal protein S3 + ribosomal protein S17 + ribosomal protein S14 + ribosomal protein S8 + ribosomal protein S5 + ribosomal protein S13 + MG_176_MONOMER + 30S ribosomal protein S21 + ribosomal protein S4 + ribosomal protein S20 + ribosomal protein S9 + ribosomal protein S15 + ribosomal protein S16 + 16S ribosomal rRNA => 30S ribosomal subunit  (cytosol)

220. Complexation (30S ribosomal subunit - translation initiation factor IF-3 complex)
   ribosomal protein S2 + ribosomal protein S12 + ribosomal protein S7 + ribosomal protein S6 + ribosomal protein S18 + ribosomal protein S10 + ribosomal protein S19 + ribosomal protein S3 + ribosomal protein S17 + ribosomal protein S14 + ribosomal protein S8 + ribosomal protein S5 + ribosomal protein S13 + MG_176_MONOMER + translation initiation factor IF-3 + 30S ribosomal protein S21 + ribosomal protein S4 + ribosomal protein S20 + ribosomal protein S9 + ribosomal protein S15 + ribosomal protein S16 + 16S ribosomal rRNA => 30S ribosomal subunit - translation initiation factor IF-3 complex  (cytosol)

221. Complexation (50S ribosomal subunit)
   ribosomal protein L33 type 2 + ribosomal protein L11 + ribosomal protein L1 + ribosomal protein L9 + ribosomal protein L3 + ribosomal protein L4/L1 family + ribosomal protein L23 + ribosomal protein L2 + ribosomal protein L22 + ribosomal protein L16 + ribosomal protein L29 + ribosomal protein L14 + ribosomal protein L24 + ribosomal protein L5 + ribosomal protein L6 + ribosomal protein L18 + ribosomal protein L15 + ribosomal protein L36 + ribosomal protein L17 + ribosomal protein L35 + ribosomal protein L20 + ribosomal protein L21 + ribosomal protein L27 + ribosomal protein L31 + ribosomal protein L33 + ribosomal protein L10 + ribosomal protein L7/L12 + ribosomal protein L32 + ribosomal protein L13 + ribosomal protein L28 + ribosomal protein L19 + ribosomal protein L34 + 23S ribosomal rRNA + 5S ribosomal rRNA => 50S ribosomal subunit  (cytosol)

222. Complexation (70S ribosome)
   ribosomal protein L33 type 2 + ribosomal protein S2 + ribosomal protein L11 + ribosomal protein L1 + ribosomal protein S12 + ribosomal protein S7 + ribosomal protein S6 + ribosomal protein S18 + ribosomal protein L9 + ribosomal protein S10 + ribosomal protein L3 + ribosomal protein L4/L1 family + ribosomal protein L23 + ribosomal protein L2 + ribosomal protein S19 + ribosomal protein L22 + ribosomal protein S3 + ribosomal protein L16 + ribosomal protein L29 + ribosomal protein S17 + ribosomal protein L14 + ribosomal protein L24 + ribosomal protein L5 + ribosomal protein S14 + ribosomal protein S8 + ribosomal protein L6 + ribosomal protein L18 + ribosomal protein S5 + ribosomal protein L15 + ribosomal protein L36 + ribosomal protein S13 + MG_176_MONOMER + ribosomal protein L17 + ribosomal protein L35 + ribosomal protein L20 + 30S ribosomal protein S21 + ribosomal protein L21 + ribosomal protein L27 + ribosomal protein L31 + ribosomal protein S4 + ribosomal protein L33 + ribosomal protein L10 + ribosomal protein L7/L12 + ribosomal protein L32 + ribosomal protein S20 + ribosomal protein S9 + ribosomal protein L13 + ribosomal protein S15 + ribosomal protein L28 + ribosomal protein L19 + ribosomal protein S16 + ribosomal protein L34 + 16S ribosomal rRNA + 23S ribosomal rRNA + 5S ribosomal rRNA => 70S ribosome  (cytosol)

223. Complexation (DNA-directed RNA polymerase)
   DNA-directed RNA polymerase, delta subunit + 2 DNA-directed RNA polymerase, alpha subunit + DNA-directed RNA polymerase, beta subunit + DNA-directed RNA polymerase, beta subunit => DNA-directed RNA polymerase  (cytosol)

224. Complexation (DNA-directed RNA polymerase holoenzyme)
   DNA-directed RNA polymerase, delta subunit + 2 DNA-directed RNA polymerase, alpha subunit + RNA polymerase sigma factor RpoD + DNA-directed RNA polymerase, beta subunit + DNA-directed RNA polymerase, beta subunit => DNA-directed RNA polymerase holoenzyme  (cytosol)